A KEGG organism pathway
Organism: Pseudoalteromonas sp. SD03 (Prokaryotes > Bacteria > other Gammaproteobacteria > Pseudoalteromonas)
The steps and any description are KEGG's general ones. This genome's genes are matched to them by orthology.
Only part of this genome's gene assignments is listed here.

[Genes]
- rnhB (ABZP26_11085): ribonuclease HII [K03470; EC 3.1.26.4]

This pathway is DNA replication - Pseudoalteromonas sp. SD03.
KEGG pathway pssd03030
Class: Genetic Information Processing > Replication and repair
